AGORA2 Streptococcus pneumoniae GA44288: Arginine and proline metabolism
Organism: Streptococcus pneumoniae GA44288
14 reactions and 10 genes.

1. 5-deoxyadenosine nuclosidase
   5-Deoxyadenosine + H2O -> 5-deoxyribose + Adenine  (cytosol)

2. Adenosylmethionine Decarboxylase, EC 4.1.1.50
   S-Adenosyl-L-methionine + H+ -> S-Adenosylmethioninamine + CO2  (cytosol)

3. Arginine deiminase, EC 3.5.3.6
   L-arginine + H2O -> L-citrulline + Ammonium  (cytosol)
   Genes: SPAR81_RS13245

4. arginine decarboxylase, EC 4.1.1.19
   L-arginine + H+ -> agmatinium(2+) + CO2  (cytosol)
   Genes: SPAR81_RS07640

5. Agmantine deiminase, EC 3.5.3.12
   agmatinium(2+) + H2O -> N-Carbamoylputrescine + Ammonium  (cytosol)
   Genes: SPAR81_RS07670

6. Carbamate kinase, EC 2.7.2.2
   ATP + CO2 + Ammonium <-> ADP + Carbamoyl phosphate + 2 H+  (cytosol)
   Genes: SPAR81_RS13255

7. L-Erythro-4-Hydroxyglutamate:2-Oxoglutarate Aminotransferase, EC 2.6.1.1
   2-Oxoglutarate + erythro-4-hydroxy-L-glutamate(1-) -> 4-hydroxy-2-oxoglutarate(2-) + L-glutamate  (cytosol)
   Genes: SPAR81_RS10045

8. 2-dehydro-3-deoxy-phosphogluconate aldolase, EC 4.1.2.14
   4-hydroxy-2-oxoglutarate(2-) <-> glyoxylate + Pyruvate  (cytosol)
   Genes: SPAR81_RS04720 and SPAR81_RS04720

9. glutamate 5-kinase, EC 2.7.2.11
   ATP + L-glutamate -> ADP + L-Glutamate 5-phosphate  (cytosol)
   Genes: 760822.3.951.peg

10. Glutamate-5-semialdehyde dehydrogenase, reversible, EC 1.2.1.41
   L-Glutamate 5-phosphate + H+ + NADPH <-> L-Glutamate 5-semialdehyde + NADP+ + phosphate  (cytosol)
   Genes: 760822.3.952.peg

11. methylthioadenosine nucleosidase, EC 3.2.2.16
   5-Methylthioadenosine + H2O -> 5-Methylthio-D-ribose + Adenine  (cytosol)
   Genes: SPAR81_RS07980 and SPAR81_RS07980

12. ornithine transaminase, EC 2.6.1.13
   2-Oxoglutarate + Ornithine -> L-Glutamate 5-semialdehyde + L-glutamate  (cytosol)

13. L-ProlineNADP+ 5-oxidoreductase, EC 1.5.1.2
   NADP+ + L-proline <-> 1-Pyrroline-5-carboxylate + 2 H+ + NADPH  (cytosol)
   Genes: SPAR81_RS07725

14. L-ProlineNAD+ 5-Oxidoreductase, EC 1.5.1.2, 1.5.99.8
   NAD+ + L-proline -> 1-Pyrroline-5-carboxylate + 2 H+ + NADH  (cytosol)
   Genes: SPAR81_RS07725